Purine synthesis in Clostridium sporogenes ATCC 15579
Subsystem of AGORA2 Clostridium sporogenes ATCC 15579, a genome-scale metabolic model of Clostridium sporogenes ATCC 15579, version 2.01. It holds 11 reactions and 10 genes.

1. adenylsuccinate lyase (ADSL1r), EC 4.3.2.2
   N6-(1,2-Dicarboxyethyl)-AMP ⇌ AMP + Fumarate  (cytosol)
   Genes: 6666666.58973.peg.2534

2. adenylosuccinate lyase (ADSL2r), EC 4.3.2.2
   (S)-2-[5-Amino-1-(5-phospho-D-ribosyl)imidazole-4-carboxamido]succinate ⇌ 5-Amino-1-(5-Phospho-D-ribosyl)imidazole-4-carboxamide + Fumarate  (cytosol)
   Genes: 6666666.58973.peg.2534

3. Phosphoribosylaminoimidazolecarboxamide Formyltransferase (AICART), EC 2.1.2.3
   10-Formyltetrahydrofolate + 5-Amino-1-(5-Phospho-D-ribosyl)imidazole-4-carboxamide ⇌ 5-Formamido-1-(5-phospho-D-ribosyl)imidazole-4-carboxamide + 5,6,7,8-Tetrahydrofolate  (cytosol)
   Genes: 471871.7.763_12.peg

4. IMP Cyclohydrolase (IMPC), EC 2.1.2.3, 3.5.4.10
   H2O + IMP ⇌ 5-Formamido-1-(5-phospho-D-ribosyl)imidazole-4-carboxamide  (cytosol)
   Genes: 471871.7.763_12.peg

5. Glutamine Phosphoribosyldiphosphate Amidotransferase (GLUPRT), EC 2.4.2.14
   L-glutamine + H2O + 5-Phospho-alpha-D-ribose 1-diphosphate → L-glutamate + Diphosphate + 5-Phospho-beta-D-ribosylamine  (cytosol)
   Genes: 471871.7.725.peg or 471871.7.760.peg

6. phosphoribosylglycinamide synthetase (PRAGS), EC 6.3.4.13
   ATP + Glycine + 5-Phospho-beta-D-ribosylamine → ADP + N1-(5-Phospho-D-ribosyl)glycinamide + H+ + phosphate  (cytosol)
   Genes: 471871.7.764.peg

7. phosphoribosylglycinamide formyltransferase, irreversible (GARFTi), EC 2.1.2.2
   10-Formyltetrahydrofolate + N1-(5-Phospho-D-ribosyl)glycinamide → N2-Formyl-N1-(5-phospho-D-ribosyl)glycinamide + H+ + 5,6,7,8-Tetrahydrofolate  (cytosol)
   Genes: 471871.7.762_3.peg

8. Phosphoribosylformylglycinamidine Synthase (PRFGS), EC 6.3.5.3
   ATP + N2-Formyl-N1-(5-phospho-D-ribosyl)glycinamide + L-glutamine + H2O → ADP + 2-(Formamido)-N1-(5-phospho-D-ribosyl)acetamidine + L-glutamate + H+ + phosphate  (cytosol)
   Genes: 471871.7.1058_5_6.peg or 471871.7.1058_5_6.peg

9. phosphoribosylaminoimidazole synthase (PRAIS), EC 6.3.3.1
   ATP + 2-(Formamido)-N1-(5-phospho-D-ribosyl)acetamidine → ADP + 5-amino-1-(5-phospho-D-ribosyl)imidazole + 2 H+ + phosphate  (cytosol)
   Genes: 471871.7.761_8.peg

10. Phosphoribosylaminoimidazole carboxylase (AIRC4), EC 4.1.1.21
   5-amino-1-(5-phospho-D-ribosyl)imidazole + ATP + Bicarbonate → 5-amino-1-(5-phospho-D-ribosyl)imidazole-4-carboxylate + ADP + H+ + phosphate  (cytosol)
   Genes: 471871.7.758_22.peg

11. phosphoribosylaminoimidazolesuccinocarboxamide synthase (PRASCSi), EC 6.3.2.6
   5-amino-1-(5-phospho-D-ribosyl)imidazole-4-carboxylate + L-aspartate + ATP → (S)-2-[5-Amino-1-(5-phospho-D-ribosyl)imidazole-4-carboxamido]succinate + ADP + H+ + phosphate  (cytosol)
   Genes: 471871.7.759_10.peg

Genes: 6666666.58973.peg.2534, 471871.7.763_12.peg, 471871.7.758_22.peg, 471871.7.762_3.peg, 471871.7.725.peg, 471871.7.760.peg, 471871.7.764.peg, 471871.7.761_8.peg, 471871.7.759_10.peg, 471871.7.1058_5_6.peg